A KEGG organism pathway
Organism: Bremia lactucae (lettuce downy mildew) (Eukaryotes > Protists > Stramenopiles > Oomycetes)
The steps and any description are KEGG's general ones. This genome's genes are matched to them by orthology.
Only part of this genome's gene assignments is listed here.

## Reaction sequence 1
(1) Oxaloacetate + Acetyl-CoA => Citrate. Citrate + CoA <=> Acetyl-CoA + H2O + Oxaloacetate (R00351, EC 2.3.3.1). Catalysed by citrate synthase: CCR75_004496 (94348253).
(2) Citrate => Isocitrate. Citrate <=> cis-Aconitate + H2O (R01325, EC 4.2.1.3). Catalysed by aconitate hydratase: CCR75_009210 (94352924). Then: Isocitrate <=> cis-Aconitate + H2O (R01900, EC 4.2.1.3). Catalysed by aconitate hydratase: CCR75_009210. Alternatively: Citrate <=> Isocitrate (R01324, EC 4.2.1.3). Catalysed by aconitate hydratase: CCR75_009210.
(3) Isocitrate => 2-Oxoglutarate. Isocitrate + NADP+ <=> Oxalosuccinate + NADPH + H+ (R01899, EC 1.1.1.42). Catalysed by isocitrate dehydrogenase: CCR75_007256 (94350988), CCR75_007258 (94350990), CCR75_008307 (94352032). Then: Oxalosuccinate <=> 2-Oxoglutarate + CO2 (R00268, EC 1.1.1.42). Catalysed by isocitrate dehydrogenase: CCR75_007256, CCR75_007258, CCR75_008307. Alternatively: Isocitrate + NADP+ <=> 2-Oxoglutarate + CO2 + NADPH + H+ (R00267, EC 1.1.1.42). Catalysed by isocitrate dehydrogenase: CCR75_007256, CCR75_007258, CCR75_008307.

## Reaction sequence 2
(1) Pyruvate => (S)-2-Acetolactate. (S)-2-Acetolactate + CO2 <=> 2 Pyruvate (R00226, EC 2.2.1.6). Catalysed by acetolactate synthase I/II/III large subunit: CCR75_005839 (94349585).
(2) (S)-2-Acetolactate <=> 3-Hydroxy-3-methyl-2-oxobutanoic acid (R05071, EC 1.1.1.86). Catalysed by ketol-acid reductoisomerase: CCR75_003735 (94347499).
(3) 3-Hydroxy-3-methyl-2-oxobutanoic acid => (R)-2,3-Dihydroxy-3-methylbutanoate. (R)-2,3-Dihydroxy-3-methylbutanoate + NADP+ <=> 3-Hydroxy-3-methyl-2-oxobutanoic acid + NADPH + H+ (R04440, EC 1.1.1.86). Catalysed by ketol-acid reductoisomerase: CCR75_003735.
* Alternative to steps 2-3: (S)-2-Acetolactate => (R)-2,3-Dihydroxy-3-methylbutanoate. (R)-2,3-Dihydroxy-3-methylbutanoate + NADP+ <=> (S)-2-Acetolactate + NADPH + H+ (R04439, EC 1.1.1.86). Catalysed by ketol-acid reductoisomerase: CCR75_003735.
(4) (R)-2,3-Dihydroxy-3-methylbutanoate => 3-Methyl-2-oxobutanoic acid. (R)-2,3-Dihydroxy-3-methylbutanoate <=> 3-Methyl-2-oxobutanoic acid + H2O (R04441, EC 4.2.1.9). Catalysed by dihydroxy-acid dehydratase: CCR75_008889 (94352607).
(5) 3-Methyl-2-oxobutanoic acid <=> L-Valine. L-Valine + 2-Oxoglutarate <=> 3-Methyl-2-oxobutanoic acid + L-Glutamate (R01214, EC 2.6.1.42). Catalysed by branched-chain amino acid aminotransferase: CCR75_008077 (94351803).
(6) New starting compound: 2-Oxobutanoate => (S)-2-Aceto-2-hydroxybutanoate. Pyruvate + 2-Oxobutanoate <=> (S)-2-Aceto-2-hydroxybutanoate + CO2 (R08648, EC 2.2.1.6). Catalysed by acetolactate synthase I/II/III large subunit: CCR75_005839.
(7) (S)-2-Aceto-2-hydroxybutanoate <=> (R)-3-Hydroxy-3-methyl-2-oxopentanoate (R05069, EC 1.1.1.86). Catalysed by ketol-acid reductoisomerase: CCR75_003735.
(8) (R)-3-Hydroxy-3-methyl-2-oxopentanoate => (R)-2,3-Dihydroxy-3-methylpentanoate. (R)-2,3-Dihydroxy-3-methylpentanoate + NADP+ <=> (R)-3-Hydroxy-3-methyl-2-oxopentanoate + NADPH + H+ (R05068, EC 1.1.1.86). Catalysed by ketol-acid reductoisomerase: CCR75_003735.
(9) (R)-2,3-Dihydroxy-3-methylpentanoate => (S)-3-Methyl-2-oxopentanoic acid. (R)-2,3-Dihydroxy-3-methylpentanoate <=> (S)-3-Methyl-2-oxopentanoic acid + H2O (R05070, EC 4.2.1.9). Catalysed by dihydroxy-acid dehydratase: CCR75_008889.
(10) (S)-3-Methyl-2-oxopentanoic acid <=> L-Isoleucine. L-Isoleucine + 2-Oxoglutarate <=> (S)-3-Methyl-2-oxopentanoic acid + L-Glutamate (R02199, EC 2.6.1.42). Catalysed by branched-chain amino acid aminotransferase: CCR75_008077.

## Reaction sequence 3 (genes listed for only part of it)
(1) L-Glutamate => N-Acetyl-L-glutamate. Acetyl-CoA + L-Glutamate <=> CoA + N-Acetyl-L-glutamate (R00259, EC 2.3.1.1). Catalysed by glutamate N-acetyltransferase / amino-acid N-acetyltransferase: CCR75_009116 (94352832).
(2) N-Acetyl-L-glutamate => N-Acetyl-L-glutamate 5-phosphate. Reaction R02649.
(3) N-Acetyl-L-glutamate 5-phosphate => N-Acetyl-L-glutamate 5-semialdehyde. Reaction R03443.
(4) N-Acetyl-L-glutamate 5-semialdehyde => N-Acetylornithine. N-Acetylornithine + 2-Oxoglutarate <=> N-Acetyl-L-glutamate 5-semialdehyde + L-Glutamate (R02283, EC 2.6.1.11). Catalysed by acetylornithine aminotransferase: CCR75_001721 (94345493).
(5) N-Acetylornithine => L-Ornithine. N-Acetylornithine + H2O <=> Acetate + L-Ornithine (R00669, EC 3.5.1.16). Catalysed by acetylornithine deacetylase: CCR75_007270 (94351002). Alternatively: N-Acetylornithine + L-Glutamate <=> L-Ornithine + N-Acetyl-L-glutamate (R02282, EC 2.3.1.35). Catalysed by glutamate N-acetyltransferase / amino-acid N-acetyltransferase: CCR75_009116.

## Further reactions
* Links 2-Oxoglutarate + L-Phenylalanine and L-Glutamate + Phenylpyruvate. L-Phenylalanine + 2-Oxoglutarate <=> Phenylpyruvate + L-Glutamate (R00694, EC 2.6.1.1). Catalysed by aspartate aminotransferase, mitochondrial: CCR75_000477 (94344255).
* Links 2-Oxoglutarate + L-Tyrosine and L-Glutamate + 3-(4-Hydroxyphenyl)pyruvate. L-Tyrosine + 2-Oxoglutarate <=> 3-(4-Hydroxyphenyl)pyruvate + L-Glutamate (R00734, EC 2.6.1.1). Catalysed by aspartate aminotransferase, mitochondrial: CCR75_000477.
* 2-Oxoglutarate => Succinyl-CoA. 2-Oxoglutarate + CoA + NAD+ <=> Succinyl-CoA + CO2 + NADH + H+ (R08549, EC 1.2.1.105). Catalysed by dihydrolipoyl dehydrogenase: CCR75_000035 (94343814).
* 2-Oxoadipate => Glutaryl-CoA. 2-Oxoadipate + CoA + NAD+ <=> Glutaryl-CoA + CO2 + NADH + H+ (R01933, EC 1.2.1.-). Catalysed by dihydrolipoyl dehydrogenase: CCR75_000035.
* Pyruvate => Acetyl-CoA. Pyruvate + CoA + NAD+ <=> Acetyl-CoA + CO2 + NADH + H+ (R00209, EC 1.2.1.104). Catalysed by pyruvate dehydrogenase E1 component subunit alpha: CCR75_001683 (94345455); pyruvate dehydrogenase E1 component subunit beta: CCR75_006677 (94350416); dihydrolipoyl dehydrogenase: CCR75_000035.
* 3-Methyl-2-oxobutanoic acid => 2-Methylpropanoyl-CoA. 3-Methyl-2-oxobutanoic acid + CoA + NAD+ <=> 2-Methylpropanoyl-CoA + CO2 + NADH + H+ (R01210, EC 1.2.1.25). Catalysed by 2-oxoisovalerate dehydrogenase E1 component subunit alpha: CCR75_004946 (94348703); 2-oxoisovalerate dehydrogenase E1 component subunit beta: CCR75_005122 (94348876); dihydrolipoyl dehydrogenase: CCR75_000035.
* 2-Oxobutanoate <=> (S)-2-Aminobutanoate. (S)-2-Aminobutanoate + 2-Oxoglutarate <=> 2-Oxobutanoate + L-Glutamate (R10991, EC 2.6.1.42). Catalysed by branched-chain amino acid aminotransferase: CCR75_008077.
* (S)-3-Methyl-2-oxopentanoic acid => (S)-2-Methylbutanoyl-CoA. (S)-3-Methyl-2-oxopentanoic acid + CoA + NAD+ <=> (S)-2-Methylbutanoyl-CoA + CO2 + NADH + H+ (R03171, EC 1.2.1.25). Catalysed by 2-oxoisovalerate dehydrogenase E1 component subunit alpha: CCR75_004946; 2-oxoisovalerate dehydrogenase E1 component subunit beta: CCR75_005122; dihydrolipoyl dehydrogenase: CCR75_000035.
* Oxaloacetate <=> L-Aspartate. L-Aspartate + 2-Oxoglutarate <=> Oxaloacetate + L-Glutamate (R00355, EC 2.6.1.1). Catalysed by aspartate aminotransferase, mitochondrial: CCR75_000477.
* 4-Methyl-2-oxopentanoate <=> L-Leucine. L-Leucine + 2-Oxoglutarate <=> 4-Methyl-2-oxopentanoate + L-Glutamate (R01090, EC 2.6.1.42). Catalysed by branched-chain amino acid aminotransferase: CCR75_008077.
* 4-Methyl-2-oxopentanoate => 3-Methylbutanoyl-CoA. 4-Methyl-2-oxopentanoate + CoA + NAD+ <=> 3-Methylbutanoyl-CoA + CO2 + NADH + H+ (R01651, EC 1.2.1.25). Catalysed by 2-oxoisovalerate dehydrogenase E1 component subunit alpha: CCR75_004946; 2-oxoisovalerate dehydrogenase E1 component subunit beta: CCR75_005122; dihydrolipoyl dehydrogenase: CCR75_000035.
* L-Alanine <=> Pyruvate. L-Alanine + Glyoxylate <=> Pyruvate + Glycine (R00369, EC 2.6.1.44). Catalysed by alanine-glyoxylate transaminase / serine-glyoxylate transaminase / serine-pyruvate transaminase: CCR75_003826 (94347590).
* Links 2-Oxo-5-methylthiopentanoic acid and Homomethionine. 2-Oxo-5-methylthiopentanoic acid + L-Amino acid <=> Homomethionine + 2-Oxo acid (R08622, EC 2.6.1.-). Catalysed by branched-chain amino acid aminotransferase: CCR75_008077.
* Links 2-Oxo-6-methylthiohexanoic acid and Dihomomethionine. 2-Oxo-6-methylthiohexanoic acid + L-Amino acid <=> Dihomomethionine + 2-Oxo acid (R08626, EC 2.6.1.-). Catalysed by branched-chain amino acid aminotransferase: CCR75_008077.

This pathway is 2-Oxocarboxylic acid metabolism - Bremia lactucae (lettuce downy mildew).
KEGG pathway blac01210
Class: Pathway map

## Modules complete in this genome
* Citrate cycle, first carbon oxidation, oxaloacetate => 2-oxoglutarate (M00010)
